Fatty acid degradation in Thermoproteus uzoniensis (strain 768-20)
Subsystem of Path2Models BMID000000140324, a genome-scale metabolic model of Thermoproteus uzoniensis (strain 768-20). It holds 6 reactions and 11 genes.
The model assigns no subsystems; reactions are grouped by the KEGG pathway of their KEGG reaction, so a group may be only a fragment of its pathway. Arrows are two-way because the pipeline did not curate directions.

1. butanoyl-CoA:acetyl-CoA C-butanoyltransferase (MNXR343_i), EC 2.3.1.155, 2.3.1.16, 2.3.1.9
   CoA + 3-oxohexanoyl-CoA ⇌ acetyl-CoA(4-) + butanoyl-CoA  (intracellular)
   Genes: TUZN_RS00965 [TUZN_0209] or TUZN_RS00970 [TUZN_0210] or TUZN_RS01915 [TUZN_0403] or TUZN_RS03300 [TUZN_0689] or TUZN_RS03335 [TUZN_0696] or TUZN_RS04515 [TUZN_0941] or TUZN_RS05650 [TUZN_1175]

2. Acetyl-CoA:acetyl-CoA C-acetyltransferase (MNXR341_i), EC 2.3.1.16, 2.3.1.9
   CoA + acetoacetyl-CoA(4-) ⇌ 2 acetyl-CoA(4-)  (intracellular)
   Genes: TUZN_RS00965 [TUZN_0209] or TUZN_RS00970 [TUZN_0210] or TUZN_RS01915 [TUZN_0403] or TUZN_RS03300 [TUZN_0689] or TUZN_RS03335 [TUZN_0696] or TUZN_RS04515 [TUZN_0941] or TUZN_RS05650 [TUZN_1175]

3. primary_alcohol:NAD+ oxidoreductase (MNXR5765_i), EC 1.1.1.1, 1.1.1.71
   H(+) + NADH(2-) + aldehyde ⇌ NAD(+) + a primary alcohol  (intracellular)
   Genes: TUZN_RS00370 [TUZN_0081] or TUZN_RS10055 [TUZN_2066]

4. (S)-3-Hydroxybutanoyl-CoA:NAD+ oxidoreductase (MNXR2899_i), EC 1.1.1.157, 1.1.1.211, 1.1.1.35
   H(+) + NADH(2-) + acetoacetyl-CoA(4-) ⇌ (S)-3-hydroxybutanoyl-CoA(4-) + NAD(+)  (intracellular)
   Genes: TUZN_RS03305 [TUZN_0690]

5. (S)-3-Hydroxybutanoyl-CoA hydro-lyase (MNXR1863_i), EC 4.2.1.-, 4.2.1.116, 4.2.1.17, 4.2.1.55
   H2O + crotonoyl-CoA(4-) ⇌ (S)-3-hydroxybutanoyl-CoA(4-)  (intracellular)
   Genes: TUZN_RS03305 [TUZN_0690]

6. Palmitate:CoA ligase (AMP-forming) (MNXR2003_i), EC 6.2.1.12, 6.2.1.3
   diphosphate(3-) + AMP + palmitoyl-CoA ⇌ palmitate + CoA + ATP  (intracellular)
   Genes: TUZN_RS03325 [TUZN_0694]